Methionine and cysteine metabolism in Lactobacillus iners UPII 60 B
Subsystem of AGORA2 Lactobacillus iners UPII 60 B, a genome-scale metabolic model of Lactobacillus iners UPII 60 B, version 2.01. It holds 5 reactions and 10 genes.
Reactions are grouped by the subsystem they have in other AGORA2 strains.

1. Adenosylhomocysteinase, EC 3.3.1.1
   S-Adenosyl-L-homocysteine + H2O <=> Adenosine + L-homocysteine  (cytoplasm)
   Genes: HMPREF0523_RS02305 or G6Z82_RS00510 [WP_006730249.1]
   MetaNetX MNXR578

2. S-adenosylhomocysteine nucleosidase reversible, EC 3.2.2.9
   S-Adenosyl-L-homocysteine + H2O <=> Adenine + S-Ribosyl-L-homocysteine  (cytoplasm)
   Genes: HMPREF0523_RS04940 and HMPREF0523_RS04940
   MetaNetX MNXR579

3. 3-Mercaptolactate:NAD+ Oxidoreductase, EC 1.1.1.27
   3-Mercaptolactate + NAD+ <=> H+ + 3-mercaptopyruvate + NADH  (cytoplasm)
   Genes: HMPREF0523_RS04200 or WP_006733741.1 or WP_006734846.1 or HMPREF0523_RS03365
   MetaNetX MNXR69411

4. Methionine Adenosyltransferase, EC 2.5.1.6
   ATP + H2O + L-methionine => S-Adenosyl-L-methionine + phosphate + Diphosphate  (cytoplasm)
   Genes: HMPREF0523_RS04675
   Rhea 21083; KEGG R00177; MetaNetX MNXR101407

5. L-Serine Ammonia-Lyase Ec:4.3.1.17
   L-serine => Ammonium + Pyruvate  (cytoplasm)
   Genes: HMPREF0523_RS01970 and HMPREF0523_RS01965
   MetaNetX MNXR84190

Genes: HMPREF0523_RS02305, G6Z82_RS00510, HMPREF0523_RS04940, HMPREF0523_RS04200, WP_006733741.1, WP_006734846.1, HMPREF0523_RS03365, HMPREF0523_RS04675, HMPREF0523_RS01970, HMPREF0523_RS01965